Fructose and mannose metabolism in Limosilactobacillus coleohominis
Subsystem of Lactobacillus coleohominis 101-4-CHN (Tjmoutinho/Lactobacillus), a genome-scale metabolic model of Limosilactobacillus coleohominis. It holds 6 reactions and 6 genes.
The model file names no subsystems; reactions are grouped by the subsystem or pathway that their identifiers have in BiGG, VMH, KEGG or MetaCyc, so a group may be only a fragment of its pathway.

- ATP + D-Glyceraldehyde <=> ADP + H+ + Glyceraldehyde3-phosphate in the cytosol. ATP:D-glyceraldehyde 3-phosphotransferase (EC 2.7.1.28), encoded by 575594_._3_._peg_._1355.
- NAD + Sorbitol <=> NADH + H+ + D-Fructose in the cytosol. D-Glucitol:NAD+ 2-oxidoreductase (EC 1.1.1.124, 1.1.1.138, 1.1.1.14), encoded by 575594_._3_._peg_._1549.
- ATP + D-Fructose <=> ADP + H+ + D-fructose-1-phosphate in the cytosol. ATP:D-fructose 1-phosphotransferase (EC 2.7.1.3), encoded by 575594_._3_._peg_._1371.
- ATP + D-fructose-1-phosphate <=> ADP + H+ + D-fructose-1,6-bisphosphate in the cytosol. ATP:D-fructose-1-phosphate 6-phosphotransferase (EC 2.7.1.56), encoded by 575594_._3_._peg_._1512.
- L-Rhamnulose 1-phosphate <=> Glycerone-phosphate + L-Lactaldehyde in the cytosol. L-Rhamnulose-1-phosphate lactaldehyde-lyase (EC 4.1.2.19), encoded by 575594_._3_._peg_._650.
- D-mannose-6-phosphate <=> D-Mannose1-phosphate in the cytosol. D-Mannose 6-phosphate 1,6-phosphomutase (EC 5.4.2.8), encoded by 575594_._3_._peg_._1165.